Plant polysaccharide degradation in Cutibacterium acnes HL050PA2
Subsystem of AGORA2 Cutibacterium acnes HL050PA2, a genome-scale metabolic model of Cutibacterium acnes HL050PA2, version 2.01. It holds 3 reactions and 4 genes.

1. UDP-apiose:apigenin 7-O-beta-D-glucoside 2-O-beta-D-apiofuranosyltransferase
   Apigenin 7-O-beta-D-glucoside + UDP-apiose <=> Apigenin 7-O-[beta-D-apiosyl-(1->2)-beta-D-glucoside] + H+ + UDP  (cytosol)
   Genes: HMPREF9599_RS01875

2. arabinotriose arabinosidase, EC 3.2.1.55
   Arabinotriose + 2 H2O => 3 L-arabinose  (extracellular space)
   Genes: HMPREF9599_RS09930

3. sucrose hydrolyzing enzyme, EC 3.2.1.26
   H2O + Sucrose => D-Fructose + D-glucose  (cytosol)
   Genes: WP_002531896.1 or HMPREF9599_RS05750

Genes: HMPREF9599_RS01875, HMPREF9599_RS09930, WP_002531896.1, HMPREF9599_RS05750